Alternate Carbon Metabolism in an organism or community that the file does not name (part 2 of 2)
Subsystem of ecoli (brunosate21-a11y/Metabolic-Modeling-Workflow.), a genome-scale metabolic model of an organism or community that the file does not name. It holds 202 reactions and 243 genes.
The model file names no subsystems; reactions are grouped by the subsystem or pathway that their identifiers have in BiGG, VMH, KEGG or MetaCyc, so a group may be only a fragment of its pathway.

- D Arabinose <-> D-Ribulose in the cytosol. L-fucose isomerase (EC 5.3.1.3), encoded by NP_417282.1. Rhea 13849, 13850; KEGG R01577; MetaNetX MNXR95909.
- L-Arabinose <-> L-Ribulose in the cytosol. L-arabinose isomerase (EC 5.3.1.4, 5.3.1.5), encoded by NP_414604.1. MetaNetX MNXR95922.
- ATP + L-Ribulose -> ADP + H+ + L-Ribulose 5-phosphate in the cytosol. L-ribulokinase (L-ribulose) (EC 2.7.1.16), encoded by NP_414605.1. Rhea 22072, 22073; KEGG R02439; MetaNetX MNXR103433.
- L-Ribulose 5-phosphate <-> D-Xylulose 5-phosphate in the cytosol. L-ribulose-phosphate 4-epimerase (EC 5.1.3.4), encoded by NP_414603.1 or NP_418040.1 or NP_418619.1. Rhea 22368, 22369; KEGG R05850; MetaNetX MNXR103434.
- L-ascorbate-6-phosphate + H2O -> 3-keto-L-gulonate-6-phosphate + H+ in the cytosol. L-ascorbate 6-phosphate lactonase (EC 3.1.1.-), encoded by NP_418613.2. Rhea 28803, 28804; KEGG R07677; MetaNetX MNXR138067.
- 3-keto-L-gulonate-6-phosphate + H+ -> CO2 + L-Xylulose 5-phosphate in the cytosol. 3-keto-L-gulonate 6-phosphate decarboxylase (EC 4.1.1.85), encoded by NP_418038.1 or NP_418617.1. Rhea 14353, 14354; KEGG R07125; MetaNetX MNXR100935.
- L-Xylulose 5-phosphate -> L-Ribulose 5-phosphate in the cytosol. L-xylulose 5-phosphate 3-epimerase (EC 5.-.-.-, 5.1.3.22), encoded by NP_418039.2 or NP_418618.1. Rhea 18497, 18498; KEGG R03244; MetaNetX MNXR105224.
- 6-Phospho-beta-D-glucosyl-(1,4)-D-glucose + H2O -> D-Glucose 6-phosphate + D-Glucose in the cytosol. 6-phospho-beta-glucosidase, encoded by NP_416248.1 or NP_417196.1 or NP_418177.1. MetaNetX MNXR96242.
- Cyclic diguanosine monophosphate + H2O -> 5-Phosphoguanylyl(3->5)guanosine + H+ in the cytosol. 3,5-cyclic-nucleotide phosphodiesterase, encoded by NP_414849.1 or NP_414990.2 or NP_415354.1 or NP_415681.1 or NP_415801.1 or NP_416006.4 or NP_416583.1 or NP_416724.1 or NP_416998.1 or NP_417049.1 or NP_417982.2 or NP_417986.4 or NP_418485.1. MetaNetX MNXR96524.
- Cytidine + H2O -> Cytosine + D-Ribose in the cytosol. Cytidine hydrolase (EC 3.2.2.3, 3.2.2.8), encoded by NP_414571.1 or NP_415184.1 or NP_416667.1. Rhea 27958, 27959; KEGG R02137; MetaNetX MNXR97040.
- 2,3-diaminopropionate + H2O + H+ -> 2 Ammonium + Pyruvate in the cytosol. 2,3-diaminopropionate amonnia lyase (EC 4.3.1.15), encoded by NP_417347.1. Rhea 22084, 22085; KEGG R00195; MetaNetX MNXR97138.
- Diacetylchitobiose-6-phosphate + H2O -> N-Acetyl-D-glucosamine 6-phosphate + N-Acetyl-D-glucosamine in the cytosol. Diacetylchitobiose-6-phosphate hydrolase, encoded by NP_416248.1. MetaNetX MNXR96671.
- 2,5-diketo-D-gluconate + H+ + NADPH -> 2-Dehydro-L-gulonate + NADP+ in the cytosol. 2,5-diketo-D-gluconate reductase, encoded by NP_414743.1 or NP_415924.1 or NP_417485.4. MetaNetX MNXR97489.
- 2-Dehydro-L-gulonate + H+ + NADH -> D-Gluconate + NAD+ in the cytosol. 2-Dehydro-L-gulonate reductase to gluconate (NADH), encoded by NP_418009.2. MetaNetX MNXR94785.
- D-Gluconate + NAD+ <-> 5-Dehydro-D-gluconate + H+ + NADH in the cytosol. 5-keto-D-gluconate 5-reductase, encoded by NP_417319.1 or NP_418687.1.
- 5-Dehydro-D-gluconate + H+ + NADPH -> D-Gluconate + NADP+ in the cytosol. 5-dehydro-D-gluconate reductase (EC 1.1.1.69), encoded by NP_418687.1. Rhea 23936, 23937; KEGG R01740; MetaNetX MNXR95065.
- ATP + D-Gluconate -> 6-Phospho-D-gluconate + ADP + H+ in the cytosol. Gluconokinase (EC 2.7.1.12), encoded by NP_417894.2 or NP_418689.1. Rhea 19433, 19434; KEGG R01737; MetaNetX MNXR100390.
- 6-Phospho-D-gluconate + H2O -> D-Gluconate + Phosphate in the cytosol. Phosphogluconate phosphatase, encoded by NP_417175.1 or NP_418171.1.
- 5-Dehydro-D-gluconate + H+ + NADH <-> L-Idonate + NAD+ in the cytosol. L-idonate 5-dehydrogenase (EC 1.1.1.264, 1.1.1.366), encoded by NP_418688.1. Rhea 21172, 21173; KEGG R05683; MetaNetX MNXR100801.
- 5-Dehydro-D-gluconate + H+ + NADPH -> L-Idonate + NADP+ in the cytosol. L-indonate 5-dehydrogenase (NADP) (EC 1.1.1.264), encoded by NP_418688.1. Rhea 21176, 21177; KEGG R05684; MetaNetX MNXR100802.
- 2-Dehydro-L-gulonate + H+ + NADPH -> D-Gluconate + NADP+ in the cytosol. 2-Dehydro-L-gulonate reductase to gluconate (NADPH), encoded by NP_418009.2. MetaNetX MNXR94786.
- 2-Dehydro-L-gulonate + H+ + NADH -> L-Idonate + NAD+ in the cytosol. 2-dehydro-L-gulonate reductase (NADH), encoded by NP_418009.2. MetaNetX MNXR94787.
- 2-Dehydro-L-gulonate + H+ + NADPH -> L-Idonate + NADP+ in the cytosol. 2-dehydro-L-gulonate reductase (NADPH), encoded by NP_418009.2. MetaNetX MNXR94788.
- 2,5-diketo-D-gluconate + H+ + NADH -> 5-Dehydro-D-gluconate + NAD+ in the cytosol. 2,5-diketo-D-gluconate reductase (NADH), encoded by NP_418009.2. Rhea 30103, 30104; MetaNetX MNXR97490.
- 2,5-diketo-D-gluconate + H+ + NADPH -> 5-Dehydro-D-gluconate + NADP+ in the cytosol. 2,5-diketo-D-gluconate reductase (NADPH) (EC 1.1.1.215), encoded by NP_418009.2. Rhea 27634, 27635; KEGG R08879; MetaNetX MNXR97491.
- D-tartrate -> H2O + Oxaloacetate in the cytosol. D(-)-tartrate dehydratase (EC 4.2.1.81), encoded by NP_416129.1 or NP_417245.1 or NP_418546.1. Rhea 18289, 18290; KEGG R00340; MetaNetX MNXR97802.
- D-Xylonate <-> 2-dehydro-3-deoxy-D-arabinonate + H2O in the cytosol. D-xylonate dehydratase, encoded by NP_414803.1 or NP_418717.1.
- D-Fructose 1-phosphate + H2O -> D-Fructose + Phosphate in the cytosol. D-fructose 1-phosphate phosphatase, encoded by NP_415343.1 or NP_416796.2 or NP_417175.1 or NP_418152.1.
- L-Fucose <-> L-fuculose in the cytosol. L-fucose isomerase (EC 5.3.1.3), encoded by NP_417282.1. MetaNetX MNXR99468.
- ATP + L-fuculose -> ADP + L-Fuculose 1-phosphate + H+ in the cytosol. L-fuculokinase (EC 2.7.1.51), encoded by NP_417283.2. Rhea 12376, 12377; KEGG R03241; MetaNetX MNXR99469.
- H2O + Sucrose 6-phosphate -> D-Fructose + D-Glucose 6-phosphate in the cytosol. Beta-fructofuranosidase (EC 3.2.1.26), no gene assigned. KEGG R03921; MetaNetX MNXR99590.
- ATP + D-Fructose 1-phosphate -> ADP + D-Fructose 1,6-bisphosphate + H+ in the cytosol. Fructose-1-phosphate kinase (EC 2.7.1.56), encoded by NP_416673.1. Rhea 14213, 14214; MetaNetX MNXR99652.
- Psicoselysine <-> Fructoselysine in the cytosol. Fructoselysine 3-epimerase, encoded by YP_026213.1. Rhea 28390, 28391; MetaNetX MNXR99654.
- ATP + Fructoselysine -> ADP + Fructoselysine Phosphate + H+ in the cytosol. Fructoselysine Kinase, encoded by NP_417833.1. MetaNetX MNXR99655.
- Glycerol 2-phosphate + H2O -> Glycerol + Phosphate in the cytosol. Glycerol-2-phosphate phosphatase (EC 3.1.3.19), encoded by NP_417028.1. Rhea 13105, 13106; KEGG R01043; MetaNetX MNXR99852.
- Glycerol 2-phosphate + H2O -> Glycerol + Phosphate in the periplasm. Glycerol 2-phosphate phosphatase (periplasmic) (EC 3.1.3.19), encoded by NP_414917.2 or NP_418479.1. Rhea 13105, 13106; KEGG R01043; MetaNetX MNXR99852.
- D-Galactarate -> 5-Dehydro-4-deoxy-D-glucarate + H2O in the cytosol. Galactarate dehydratase (EC 4.2.1.42), encoded by NP_417597.1. Rhea 16005, 16006; KEGG R05608; MetaNetX MNXR99955.
- 5-Dehydro-4-deoxy-D-glucarate -> 2-Hydroxy-3-oxopropanoate + Pyruvate in the cytosol. 5-dehydro-4-deoxyglucarate aldolase (EC 4.1.2.20), encoded by NP_417595.1. Rhea 27726, 27727; KEGG R02754; MetaNetX MNXR100219.
- Hydroxypyruvate <-> 2-Hydroxy-3-oxopropanoate in the cytosol. Hydroxypyruvate isomerase (EC 5.3.1.22), encoded by NP_415041.1 or NP_415830.2. Rhea 11952, 11953; KEGG R01394; MetaNetX MNXR100692.
- 2-Hydroxy-3-oxopropanoate + H+ + NADH <-> (R)-Glycerate + NAD+ in the cytosol. Tartronate semialdehyde reductase (EC 1.1.1.60), encoded by NP_415042.1 or NP_417216.1 or NP_417594.3. Rhea 18845, 18846; KEGG R01745; MetaNetX MNXR100682.
- L-Galactonate + NAD+ -> H+ + NADH + D-Tagaturonate in the cytosol. L-galactonate oxidoreductase (EC 1.1.1.), encoded by NP_418778.4. Rhea 30183, 30184; MetaNetX MNXR99956.
- D-Galacturonate <-> D-Tagaturonate in the cytosol. Glucuronate isomerase (D-galacturonate) (EC 5.3.1.12), encoded by NP_417563.1. KEGG R01983; MetaNetX MNXR100469.
- D-Altronate + NAD+ <-> H+ + NADH + D-Tagaturonate in the cytosol. Tagaturonate reductase (EC 1.1.1.58), encoded by YP_025302.1. Rhea 17813, 17814; KEGG R02555; MetaNetX MNXR104710.
- D-Galactonate -> 2-Dehydro-3-deoxy-D-galactonate + H2O in the cytosol. Galactonate dehydratase (EC 4.2.1.140, 4.2.1.6), encoded by YP_026237.1. Rhea 18649, 18650; KEGG R03033; MetaNetX MNXR99957.
- 2-Dehydro-3-deoxy-D-galactonate + ATP -> 2-Dehydro-3-deoxy-D-galactonate 6-phosphate + ADP + H+ in the cytosol. 2-dehydro-3-deoxygalactonokinase (EC 2.7.1.178, 2.7.1.58), encoded by NP_418148.1. Rhea 16525, 16526; KEGG R03387; MetaNetX MNXR97213.
- Beta D-Galactose -> D-Galactose in the periplasm. Aldose-1-epimerase (EC 5.1.3.3), encoded by NP_415277.1. Rhea 28675, 28676; MetaNetX MNXR99987.
- H2O + Melibiose -> D-Galactose + D-Glucose in the cytosol. A-galactosidase (melibiose) (EC 3.2.1.22), encoded by NP_418543.1. MetaNetX MNXR138470.
- ATP + D-Galactose <-> ADP + Alpha-D-Galactose 1-phosphate + H+ in the cytosol. Galactokinase (EC 2.7.1.6), encoded by NP_415278.1 or NP_416549.1. Rhea 13553, 13554; KEGG R01092; MetaNetX MNXR99985.
- D-Glucarate -> 5-Dehydro-4-deoxy-D-glucarate + H2O in the cytosol. Glucarate dehydratase (EC 4.2.1.40), encoded by NP_417267.1 or NP_417268.1. Rhea 14573, 14574; KEGG R02752; MetaNetX MNXR100220.
- Galactitol 1-phosphate + NAD+ <-> H+ + NADH + D-Tagatose 6-phosphate in the cytosol. Galactitol-1-phosphate dehydrogenase (EC 1.1.1.251), encoded by NP_416097.1 or NP_416290.1 or NP_416594.1. KEGG R05571; MetaNetX MNXR100275.
- ATP + D-Tagatose 6-phosphate -> ADP + H+ + D-Tagatose 1,6-biphosphate in the cytosol. Phosphofructokinase (EC 2.7.1.11, 2.7.1.144, 2.7.1.56), encoded by NP_416237.3 or NP_418351.1. Rhea 12420, 12421; KEGG R03236; MetaNetX MNXR102509.
- Glycolate + Ubiquinone-8 -> Glyoxylate + Ubiquinol-8 in the cytosol. Glycolate oxidase, encoded by NP_417453.1 and YP_026190.1 and YP_026191.1. MetaNetX MNXR100339.
- Glycolate + Menaquinone 8 -> Glyoxylate + Menaquinol 8 in the cytosol. Glycolate oxidase, encoded by NP_416202.1 or (NP_417453.1 and YP_026190.1 and YP_026191.1). MetaNetX MNXR100340.
- 2-Demethylmenaquinone 8 + Glycolate -> 2-Demethylmenaquinol 8 + Glyoxylate in the cytosol. Glycolate oxidase, encoded by NP_417453.1 and YP_026190.1 and YP_026191.1. MetaNetX MNXR100341.
- 3-Phosphohydroxypyruvate + H2O -> Hydroxypyruvate + Phosphate in the cytosol. 3-phosphohydroxypyruvate phosphatase, encoded by NP_416327.1.
- H+ + Hydroxypyruvate + NADH -> (R)-Glycerate + NAD+ in the cytosol. Hydroxypyruvate reductase (NADH) (EC 1.1.1.26, 1.1.1.29, 1.1.1.81), encoded by NP_415551.2 or NP_418009.2. Rhea 17905, 17906; KEGG R01388; MetaNetX MNXR100325.
- H+ + Hydroxypyruvate + NADPH -> (R)-Glycerate + NADP+ in the cytosol. Hydroxypyruvate reductase (NADPH) (EC 1.1.1.79, 1.1.1.81), encoded by NP_415551.2 or NP_418009.2. Rhea 18657, 18658; KEGG R01392; MetaNetX MNXR100336.
- 2-Inosose + H+ + NADPH -> Myo-Inositol + NADP+ in the cytosol. Ketoinositol reductase, encoded by NP_415586.1 or NP_417897.1. MetaNetX MNXR100838.
- Myo-Inositol + O2 <-> D-Glucuronate + H2O + H+ in the cytosol. Myo-Inositol:oxygen oxidoreductase (EC 1.13.99.1), encoded by NP_417945.1. Rhea 23696, 23697; KEGG R01184; MetaNetX MNXR100839.
- D-Glucuronate <-> D-Fructuronate in the cytosol. Glucuronate isomerase (D-glucuronate) (EC 5.3.1.12), encoded by NP_417563.1. Rhea 13049, 13050; KEGG R01482; MetaNetX MNXR100468.
- D-Mannonate + NAD+ <-> D-Fructuronate + H+ + NADH in the cytosol. Mannonate oxidoreductase (EC 1.1.1.57), encoded by NP_416060.1 or NP_416677.1 or NP_418743.1. Rhea 15729, 15730; KEGG R02454; MetaNetX MNXR101389.
- H2O + Lactose -> D-Galactose + D-Glucose in the cytosol. B-galactosidase (EC 3.2.1.108, 3.2.1.23), encoded by NP_414878.1 or YP_026199.1. Rhea 10076, 10077; KEGG R01100, R06114; MetaNetX MNXR101000.
- H2O + Lactose -> D-Galactose + D-Glucose in the periplasm. B-galactosidase (EC 3.2.1.108, 3.2.1.23), encoded by NP_416636.1. Rhea 10076, 10077; KEGG R01100, R06114; MetaNetX MNXR101000.
- L-Lyxose -> L-Xylulose in the cytosol. Lyxose isomerase (EC 5.3.1.-), encoded by YP_026276.1. KEGG R01906; MetaNetX MNXR138561.
- ATP + L-Xylulose -> ADP + H+ + L-Xylulose 5-phosphate in the cytosol. L-xylulokinase (EC 2.7.1.53), encoded by NP_414605.1 or NP_418037.1. Rhea 18869, 18870; KEGG R01901; MetaNetX MNXR138925.
- D-Malate + NAD+ -> CO2 + NADH + Pyruvate in the cytosol. Malate decarboxylating oxidoreductase (decarboxylating) (EC 1.1.1.83), encoded by NP_416314.1. Rhea 18365, 18366; KEGG R00215; MetaNetX MNXR101339.
- H2O + 2(alpha-D-Mannosyl-6-phosphate)-D-glycerate -> (R)-Glycerate + D-Mannose 6-phosphate in the cytosol. 2-O-alpha-mannosyl-6-phosphate-D-glycerate hydrolase (EC 3.2.1.170), encoded by NP_415260.1. KEGG R09645; MetaNetX MNXR101397.
- H2O + D-Mannose 6-phosphate -> D-Mannose + Phosphate in the cytosol. Mannose 6-phosphate phosphatase, encoded by NP_415343.1 or NP_416241.1 or NP_418152.1 or YP_026267.1. Rhea 28554, 28555; MetaNetX MNXR101671.
- D-Mannose 1-phosphate <-> D-Mannose 6-phosphate in the cytosol. Phosphomannomutase (EC 5.4.2.8), encoded by NP_416552.1. Rhea 11140, 11141; KEGG R01818; MetaNetX MNXR101729.
- H2O + 1-O-methyl-Beta-D-glucuronate -> D-Glucuronate + Methanol in the cytosol. 1-O-Methyl-Beta-D-glucuronidase, encoded by NP_416134.1.
- D-Mannonate -> 2-Dehydro-3-deoxy-D-gluconate + H2O in the cytosol. D-mannonate hydrolyase (EC 4.2.1.8), encoded by NP_418742.1. Rhea 20097, 20098; KEGG R05606; MetaNetX MNXR138624.
- 2-Oxobutanoate + CoA -> Formate + Propanoyl-CoA in the cytosol. 2-Oxobutanoate formate lyase (EC 2.3.1.54), encoded by NP_418796.1 or (NP_415422.1 and NP_415423.1) or (NP_415422.1 and YP_026205.1) or (NP_415422.1 and NP_415423.1 and NP_417074.1). Rhea 28054, 28055; KEGG R06987; MetaNetX MNXR102135.
- Formyl-CoA(4-) + Oxalate <-> Formate + Oxalyl-CoA in the cytosol. Formyl-CoA Transferase (EC 2.8.3.16), encoded by NP_416875.1. Rhea 16545, 16546; KEGG R07290; MetaNetX MNXR99616.
- H+ + Oxalyl-CoA -> CO2 + Formyl-CoA(4-) in the cytosol. Oxalyl-CoA decarboxylase (EC 4.1.1.8), encoded by NP_416874.1. Rhea 19333, 19334; KEGG R01908; MetaNetX MNXR102239.
- 6 H2O + Myo-Inositol hexakisphosphate -> Myo-Inositol + 6 Phosphate in the periplasm. Phytase (periplasm), encoded by NP_415500.1. MetaNetX MNXR102659.
- H+ + D-Lactaldehyde + NADPH -> (R)-Propane-1,2-diol + NADP+ in the cytosol. Propane-1,2-diol:NADP+ 1-oxidoreductase (EC 1.1.1), encoded by NP_414859.1. MetaNetX MNXR103108.
- 2-Deoxy-D-ribose 1-phosphate <-> 2-Deoxy-D-ribose 5-phosphate in the cytosol. Phosphopentomutase 2 (deoxyribose) (EC 5.4.2.7), encoded by NP_418800.1. Rhea 25205, 25206; KEGG R02749; MetaNetX MNXR103116.
- 2-Deoxy-D-ribose 5-phosphate -> Acetaldehyde + Glyceraldehyde 3-phosphate in the cytosol. Deoxyribose-phosphate aldolase (EC 4.1.2.4), encoded by NP_418798.1. Rhea 12821, 12822; KEGG R01066; MetaNetX MNXR97787.
- H+ + NADH + O2 + Phenylpropanoate -> Cis-3-(3-carboxyethyl)-3,5-cyclohexadiene-1,2-diol + NAD+ in the cytosol. Phenylpropanoate Dioxygenase (EC 1.14.12.19), encoded by NP_417033.1 and NP_417034.1 and NP_417035.1 and NP_417037.1. Rhea 20357, 20358; MetaNetX MNXR103134.
- Cis-3-(3-carboxyethyl)-3,5-cyclohexadiene-1,2-diol + NAD+ -> 3-(2,3-Dihydroxyphenyl)propanoate + H+ + NADH in the cytosol. 2,3-dihydroxyphenylpropionate dehydrogenase (EC 1.3.1.87), encoded by NP_417036.1. Rhea 25062, 25063; MetaNetX MNXR97434.
- H2O + Alpha-D-Ribose 5-phosphate -> Phosphate + D-Ribose in the periplasm. Ribose 5-phosphate phosphatase, encoded by NP_414917.2 or NP_418479.1. MetaNetX MNXR103410.
- L-Rhamnose <-> L-Rhamnulose in the cytosol. L-rhamnose isomerase (EC 5.3.1.14), encoded by YP_026276.1. Rhea 23160, 23161; KEGG R02437; MetaNetX MNXR104038.
- ATP + L-Rhamnulose -> ADP + H+ + L-Rhamnulose 1-phosphate in the cytosol. Rhamnulokinase (EC 2.7.1.5), encoded by NP_418340.1. Rhea 20117, 20118; KEGG R03014; MetaNetX MNXR104039.
- H2O + D-Ribulose 5-phosphate -> Phosphate + D-Ribulose in the cytosol. Ribulose-5-Phosphate Phosphatase, encoded by NP_416796.2.
- ATP + D-Tagatose-1-phosphate -> ADP + 3 H+ + D-Tagatose 1,6-biphosphate in the cytosol. D Tagatose 1 phosphate kinase, encoded by NP_416237.3. MetaNetX MNXR104664.
- L-tartrate -> H2O + Oxaloacetate in the cytosol. L(+)-tartrate dehydratase (EC 4.2.1.32), encoded by NP_417534.1 or (NP_417533.1 and NP_417534.1). Rhea 15413, 15414; KEGG R00339; MetaNetX MNXR104718.
- 2-Oxoglutarate + O2 + Taurine -> Aminoacetaldehyde + CO2 + H+ + Sulfite + Succinate in the cytosol. Taurine dioxygenase (EC 1.14.11.17), encoded by NP_414902.1. Rhea 15909, 15910; KEGG R05320; MetaNetX MNXR104730.
- H2O + Trehalose -> 2 D-Glucose in the periplasm. Alpha,alpha-trehalase (periplasm) (EC 3.2.1.28), encoded by NP_415715.1. Rhea 20868, 20869; KEGG R00010, R06103; MetaNetX MNXR95163.
- H2O + UDP-N-acetyl-D-galactosamine -> N-Acetyl-D-galactosamine 1-phosphate + 2 H+ + UMP in the periplasm. UDP-N-acetyl-D-galactosamine pyrophosphohydrolase (periplasm) (EC 3.6.1.45), encoded by NP_415013.1. MetaNetX MNXR105017.
- N-Acetyl-D-galactosamine 1-phosphate + H2O -> N-Acetyl-D-galactosamine + Phosphate in the periplasm. N-acetyl-D-galactosamine 1-phosphatase (periplasm) (EC 3.1.3.10), no gene assigned. MetaNetX MNXR95233.
- H2O + UDP-N-acetyl-D-glucosamine -> N-Acetyl-D-glucosamine 1-phosphate + 2 H+ + UMP in the periplasm. UDP-N-acetyl-D-glucosamine pyrophosphohydrolase (periplasm) (EC 3.6.1.45), encoded by NP_415013.1. MetaNetX MNXR105020.
- H2O + UDPgalactose -> Alpha-D-Galactose 1-phosphate + 2 H+ + UMP in the periplasm. UDPgalactose pyrophosphohydrolase (EC 3.6.1.45), encoded by NP_415013.1. MetaNetX MNXR105060.
- Alpha-D-Galactose 1-phosphate + H2O -> D-Galactose + Phosphate in the periplasm. D-galactose 1-phosphatase (EC 3.1.3.94), encoded by NP_415522.1. Rhea 29315, 29316; KEGG R10622; MetaNetX MNXR99922.
- H2O + UDPglucose -> D-Glucose 1-phosphate + 2 H+ + UMP in the periplasm. UDPglucose pyrophosphohydrolase (EC 3.6.1.45, 3.6.1.8, 3.6.1.9), encoded by NP_415013.1. Rhea 29555, 29556; KEGG R00287; MetaNetX MNXR143430.
- H2O + UDP-D-glucuronate -> D-Glucuronate 1-phosphate + 2 H+ + UMP in the periplasm. UDP-D-glucuronate pyrophosphohydrolase (periplasm), encoded by NP_415013.1. Rhea 29559, 29560; MetaNetX MNXR105055.
- H2O + Uridine -> D-Ribose + Uracil in the cytosol. Uridine hydrolase (EC 3.2.2.3), encoded by NP_414571.1 or NP_415184.1 or NP_416667.1. Rhea 15577, 15578; KEGG R01080; MetaNetX MNXR105161.
- D-Xylose <-> D-Xylulose in the cytosol. Xylose isomerase (EC 5.3.1.5), encoded by NP_418022.1. Rhea 22816, 22817; KEGG R01432; MetaNetX MNXR105253.
- ATP + D-Xylulose -> ADP + H+ + D-Xylulose 5-phosphate in the cytosol. Xylulokinase (EC 2.7.1.17), encoded by NP_414605.1 or NP_417256.1 or NP_418021.1. Rhea 10964, 10965; KEGG R01639; MetaNetX MNXR105255.
- Gamma-glutamyl-gamma-butyraldehyde + H2O + NADP+ <-> Gamma-glutamyl-gamma aminobutyric acid + 2 H+ + NADPH in the cytosol. Gamma-glutamyl-gamma aminobutyric acid dehydrogenase (EC 1.2.1.-), encoded by NP_415816.1. Rhea 28410, 28411; KEGG R07418; MetaNetX MNXR100113.
- Gamma-glutamyl-gamma aminobutyric acid + H2O -> 4-Aminobutanoate + L-Glutamate in the cytosol. Gamma-glutamyl-gamma-aminobutyric acid hydrolase (EC 3.5.1.94), encoded by NP_415814.4. Rhea 19737, 19738; KEGG R07419; MetaNetX MNXR100114.
- ATP + L-Glutamate + Putrescine -> ADP + Gamma-glutamyl-putrescine + H+ + Phosphate in the cytosol. Gamma glutamyl putrescine synthase (EC 6.3.1.11), encoded by NP_415813.4. MetaNetX MNXR100132.
- Gamma-glutamyl-putrescine + H2O + O2 -> Gamma-glutamyl-gamma-butyraldehyde + Hydrogen peroxide + Ammonium in the cytosol. Gamma glutamyl putrescine oxidase, encoded by NP_415817.1. MetaNetX MNXR100131.